Naphthalene degradation in Escherichia coli DEC5D
Subsystem of AGORA2 Escherichia coli DEC5D, a genome-scale metabolic model of Escherichia coli DEC5D, version 2.01. It holds 5 reactions and 3 genes.

1. salicylate,NADH:oxygen oxidoreductase (HSNOOX), EC 1.14.13.1
   4-Hydroxymethylsalicylate + 2 H+ + NADH + O2 => 4-Hydroxymethylcatechol + CO2 + H2O + NAD+  (cytosol)
   Genes: WP_000170147.1

2. salicylate,NADH:oxygen oxidoreductase (MCREAOOX), EC 1.14.13.1
   2 H+ + m-Cresotic acid + NADH + O2 => 4-Methylcatechol + CO2 + H2O + NAD+  (cytosol)
   Genes: WP_000170147.1

3. Spore photoproduct lyase (EC 4.1.99.-) (NP2MSUCCS)
   2-Methylnaphthalene + Fumarate => Naphthyl-2-methyl-succinic acid  (cytosol)
   Genes: WP_001076997.1

4. Acetyl-CoA:acetoacetyl-CoA transferase, alpha subunit (EC 2.8.3.8) (SNCOAT), EC 2.8.3.-
   Naphthyl-2-methyl-succinic acid + Succinyl-CoA <=> Naphthyl-2-methyl-succinyl-CoA + Succinate  (cytosol)
   Genes: BB99_RS12830 and BB99_RS12830

5. salicylate,NADH:oxygen oxidoreductase (SNOOX), EC 1.14.13.1
   3-Methylsalicylate + 2 H+ + NADH + O2 => 3-Methylcatechol + CO2 + H2O + NAD+  (cytosol)
   Genes: WP_000170147.1